blankName (saracardoso/Metabolic_Models): Pyruvate metabolism
Organism: Homo sapiens
33 reactions and 47 genes.

reaction | equation | compartment | EC | gene rule | PMID
MAR01568 | acetaldehyde + H2O + NAD+ => acetate + 2 H+ + NADH | cytosol | 1.2.1.4, 1.2.1.5 | ALDH3B1 or ALDH3A1 or ALDH3B2 or ALDH1A3 | 11790142, 2060039, 2549038, 4387261, 8155713, 8328987 Closed in the default model.
MAR04087 | malate + NAD+ => CO2 + NADH + pyruvate | mitochondria | 1.1.1.38, 1.1.1.39 | ME2 or ME3 | 15989682, 16171388, 4407365, 4778267, 7757881, 8106447 Closed in the default model.
MAR04143 | ATP + HCO3- + pyruvate => ADP + H+ + OAA + Pi | mitochondria | 6.4.1.1 | PC | 12437512, 7918683 Closed in the default model.
MAR04103 | GTP + OAA => CO2 + GDP + PEP | mitochondria | 4.1.1.32 | PCK2 | 11851336, 14505680, 728402, 8325643, 8645161
MAR04280 | H+ + NADH + pyruvate <=> L-lactate + NAD+ | mitochondria | 1.1.1.27 | LDHB or LDHA or UEVLD or LDHC or LDHAL6A or LDHAL6B | 12042361, 17045662, 7449128, 9927705, 18253497
MAR04089 | malate + NADP+ => CO2 + NADPH + pyruvate | cytosol | 1.1.1.38, 1.1.1.40 | RWDD2A or ME1 | 15989682, 16171388, 1935931, 4407365, 4778267, 7757881, 8106447 Closed in the default model.
MAR08512 | D-lactate + NAD+ <=> H+ + NADH + pyruvate | cytosol | 1.1.2.4 | LDHD | -
MAR04091 | malate + NADP+ => CO2 + NADPH + pyruvate | mitochondria | 1.1.1.38, 1.1.1.40 | ME2 or ME3 | 15989682, 16171388, 1935931, 4407365, 4778267, 7757881, 8106447 Closed in the default model.
MAR04093 | acetyl-CoA + H2O => acetate + CoA + H+ | cytosol | 3.1.2.1 | ACOT12 | 11322891, 12545200, 16951743, 34392, 6151837, 7696329 Closed in the default model.
MAR04095 | acetyl-CoA + H2O => acetate + CoA + H+ | mitochondria | 3.1.2.1 | ACOT12 | 11322891, 12545200, 16951743, 34392, 6151837, 7696329 Closed in the default model.
MAR04101 | GTP + OAA => CO2 + GDP + PEP | cytosol | 4.1.1.32 | PCK1 | 11851336, 14505680, 728402, 8325643, 8645161 Closed in the default model.
MAR04193 | CDP + H+ + PEP => CTP + pyruvate | cytosol | 2.7.1.40 | PKM or PKLR | 1009117, 7154942
MAR08498 | acetone + H+ + NADPH + O2 => H2O + hydroxyacetone + NADP+ | cytosol | - | CYP2E1 | - Closed in the default model.
MAR08499 | H+ + hydroxyacetone + NADPH + O2 => 2 H2O + methylglyoxal + NADP+ | cytosol | - | CYP2E1 | - Closed in the default model.
MAR03853 | GSH + methylglyoxal => (R)-S-lactoylglutathione | cytosol | 4.4.1.5 | GLO1 or GLOD4 | -
MAR03857 | (R)-S-lactoylglutathione + H2O => D-lactate + GSH + H+ | cytosol | 3.1.2.6 | HAGH or HAGHL | -
MAR03859 | D-lactate [cytosol] + 2 ferricytochrome C [mitochondria] => 2 ferrocytochrome C [mitochondria] + 2 H+ [cytosol] + pyruvate [cytosol] | several | 1.1.2.4 | LDHD or CYB5D1 | - Closed in the default model.
MAR08502 | (R)-S-lactoylglutathione + H+ + NADH <=> D-lactaldehyde + GSH + NAD+ | cytosol | 1.1.1.1 | ADHFE1 or ADH6 or ADH1A or ADH7 or ADH1B or ADH5 or ADH4 or ADH1C | -
MAR08504 | D-lactaldehyde + H2O + NAD+ => D-lactate + 2 H+ + NADH | cytosol | 1.2.1.3 | ALDH3A2 or ALDH2 or ALDH1B1 or ALDH9A1 or ALDH7A1 | - Closed in the default model.
MAR08509 | D-lactaldehyde + H+ + NADPH => NADP+ + propane-1,2-diol | cytosol | 1.1.1.21, 1.1.1.2 | AKR7A2 or AKR1B1 or AKR1A1 | -
MAR08507 | NAD+ + propane-1,2-diol => D-lactaldehyde + H+ + NADH | cytosol | - | ADHFE1 or ADH6 or PTGR3 or ADH1A or ADH7 or ADH1B or ADH5 or ADH4 or ADH1C | - Closed in the default model.
MAR08508 | NAD+ + propane-1,2-diol => H+ + lactaldehyde + NADH | cytosol | - | ADHFE1 or ADH6 or PTGR3 or ADH1A or ADH7 or ADH1B or ADH5 or ADH4 or ADH1C | - Closed in the default model.
MAR03855 | H+ + lactaldehyde + NADPH => NADP+ + propane-1,2-diol | cytosol | 1.1.1.21 | AKR1B1 or AKR1B10 | - Closed in the default model.
MAR08503 | H2O + lactaldehyde + NAD+ => 2 H+ + L-lactate + NADH | cytosol | 1.2.1.4, 1.2.1.5 | ALDH3B1 or ALDH3A2 or ALDH3A1 or ALDH3B2 or ALDH9A1 or ALDH7A1 or ALDH1A3 | - Closed in the default model.
MAR08514 | 2 ferricytochrome C [mitochondria] + L-lactate [cytosol] => 2 ferrocytochrome C [mitochondria] + 2 H+ [cytosol] + pyruvate [cytosol] | several | 1.1.2.4 | LDHD or CYB5D1 | - Closed in the default model.
MAR03854 | H+ + methylglyoxal + NADH => lactaldehyde + NAD+ | cytosol | 1.1.1.21 | AKR1B1 or AKR1B10 | - Closed in the default model.
MAR08497 | H+ + methylglyoxal + NADPH => hydroxyacetone + NADP+ | cytosol | 1.1.1.21, 1.1.1.2 | AKR7A2 or AKR1B1 or AKR1A1 | -
MAR08500 | H+ + hydroxyacetone + NADPH => NADP+ + propane-1,2-diol | cytosol | 1.1.1.21, 1.1.1.2 | AKR7A2 or AKR1B1 or AKR1A1 | -
MAR08501 | H+ + methylglyoxal + NADPH => D-lactaldehyde + NADP+ | cytosol | 1.1.1.79, 1.1.1.81 | GRHPR | -
MAR08506 | H2O + lactaldehyde + NAD+ => 2 H+ + L-lactate + NADH | mitochondria | 1.2.1.3 | ALDH3A2 or ALDH2 or ALDH1B1 or ALDH9A1 or ALDH7A1 | - Closed in the default model.
MAR08511 | (R)-S-lactoylglutathione + H2O => D-lactate + GSH + H+ | mitochondria | 3.1.2.6 | HAGH or HAGHL | -
MAR08516 | DHAP => methylglyoxal + Pi | cytosol | - | AUH | - Closed in the default model.
MAR08517 | GAP => methylglyoxal + Pi | cytosol | 4.2.3.3 | - | - Closed in the default model.

Genes: ALDH3B1, ALDH3A1, ALDH3B2, ALDH1A3, GLO1, GLOD4, AKR1B1, AKR1B10, HAGH, HAGHL, LDHD, CYB5D1, ME2, ME3, RWDD2A, ME1, ACOT12, PCK1, PCK2, PC, PKM, PKLR, AKR7A2, AKR1A1, CYP2E1, GRHPR, ADHFE1, ADH6, ADH1A, ADH7, ADH1B, ADH5, ADH4, ADH1C, ALDH3A2, ALDH9A1, ALDH7A1, ALDH2, ALDH1B1, PTGR3, AUH, LDHB, LDHA, UEVLD, LDHC, LDHAL6A, LDHAL6B